The Consensus Genome-Scale Metabolic Model of Yeast (hongzhonglu/digital_cell_course): Riboflavin metabolism
Organism: Saccharomyces cerevisiae S288C
12 reactions and 9 genes.

1. 3,4-dihydroxy-2-butanone-4-phosphate synthase, EC 4.1.99.12
   D-ribulose 5-phosphate -> 2-hydroxy-3-oxobutyl phosphate + formate + H+  (cytoplasm)
   Genes: RIB3 [YDR487C]
   Evidence: PMID 12595523

2. riboflavin synthase, EC 2.5.1.78
   2-hydroxy-3-oxobutyl phosphate + 5-amino-6-(D-ribitylamino)uracil -> 6,7-dimethyl-8-(1-D-ribityl)lumazine + H+ + 2 H2O + phosphate  (cytoplasm)
   Genes: RIB4 [YOL143C]
   Note: model.S(601,738) curated (PR #222)

3. riboflavin synthase, EC 2.5.1.9
   2 6,7-dimethyl-8-(1-D-ribityl)lumazine + H+ -> 5-amino-6-(D-ribitylamino)uracil + riboflavin  (cytoplasm)
   Genes: RIB5 [YBR256C]
   Note: model.S(601,739) curated (PR #222)

4. riboflavin kinase, EC 2.7.1.26
   ATP + riboflavin -> ADP + FMN + H+  (cytoplasm)
   Genes: FMN1 [YDR236C]

5. FMN adenylyltransferase, EC 2.7.7.2
   ATP + FMN + H+ -> diphosphate + FAD  (cytoplasm)
   Genes: FAD1 [YDL045C]

6. riboflavin-5-phosphate phosphohydrolase, EC 3.1.3.2
   FMN + H2O <-> phosphate + riboflavin  (cytoplasm)
   Genes: DIA3 [YDL024C]
   Note: added after new annotation (PR #142)

7. GTP cyclohydrolase II, EC 3.5.4.25
   GTP + 3 H2O -> 2,5-diamino-4-hydroxy-6-(5-phosphoribosylamino)pyrimidine + diphosphate + formate + 2 H+  (cytoplasm)
   Genes: RIB1 [YBL033C]

8. 2,5-diamino-6-ribosylamino-4(3H)-pyrimidinone 5'-phosphate reductase (NADPH), EC 1.1.1.302
   2,5-diamino-4-hydroxy-6-(5-phosphoribosylamino)pyrimidine + H+ + NADPH -> 2,5-diamino-6-(5-phosphono)ribitylamino-4(3H)-pyrimidinone + NADP(+)  (cytoplasm)
   Genes: RIB7 [YBR153W]
   Evidence: PMID 9068650

9. 2,5-diamino-6-ribitylamino-4(3H)-pyrimidinone 5'-phosphate deaminase, EC 3.5.4.26, 5.4.99.28
   2,5-diamino-6-(5-phosphono)ribitylamino-4(3H)-pyrimidinone + H+ + H2O -> 5-amino-6-(5-phosphoribitylamino)uracil + ammonium  (cytoplasm)
   Genes: RIB2 [YOL066C]
   Evidence: PMID 9068650
   Note: KEGG ID curated (PR #220)

10. pyrimidine phosphatase
   5-amino-6-(5-phosphoribitylamino)uracil + H2O -> 5-amino-6-(D-ribitylamino)uracil + phosphate  (cytoplasm)

11. riboflavin kinase, EC 2.7.1.26
   ATP + riboflavin -> ADP + FMN + H+  (mitochondrion)
   Genes: FMN1 [YDR236C]

12. FMN adenylyltransferase
   ATP + FMN + H+ -> diphosphate + FAD  (mitochondrion)
   Genes: FAD1 [YDL045C]

Genes: RIB2, RIB7, RIB3, FAD1, RIB1, FMN1, RIB4, RIB5, DIA3